Lysine degradation - Chlamydia trachomatis E/SW3
KEGG pathway ces00310
Organism: Chlamydia trachomatis E/SW3 (Prokaryotes > Bacteria > Chlamydiota > Chlamydia)
The steps and any description are KEGG's general ones. This genome's genes are matched to them by orthology.
Class: Metabolism > Amino acid metabolism

## Reactions
* [Dihydrolipoyllysine-residue succinyltransferase] S-glutaryldihydrolipoyllysine => Glutaryl-CoA. Glutaryl-CoA + Enzyme N6-(dihydrolipoyl)lysine <=> CoA + [Dihydrolipoyllysine-residue succinyltransferase] S-glutaryldihydrolipoyllysine (R02571, EC 2.3.1.61). Catalysed by 2-oxoglutarate dehydrogenase E2 component (dihydrolipoamide succinyltransferase): sucB (ESW3_0561), sucB_1 (ESW3_4061).
* Enzyme N6-(dihydrolipoyl)lysine => Enzyme N6-(lipoyl)lysine. Enzyme N6-(dihydrolipoyl)lysine + NAD+ <=> Enzyme N6-(lipoyl)lysine + NADH + H+ (R07618, EC 1.8.1.4). Catalysed by dihydrolipoyl dehydrogenase: lpdA (ESW3_5671).
